Pathway: Mismatch repair - Microbulbifer sp. YPW1
KEGG pathway micy03430
Organism: Microbulbifer sp. YPW1 (Prokaryotes > Bacteria > other Gammaproteobacteria > Microbulbifer)
Genes are placed on KEGG's reference pathway by orthology. The organism may not use every step.
Only part of this genome's gene assignments is listed here.
Class: Genetic Information Processing > Replication and repair

## Genes
* sbcB (HUW35_01640): exodeoxyribonuclease I [K01141; EC 3.1.11.1]
* ligA (HUW35_13880): DNA ligase (NAD+) [K01972; EC 6.5.1.2]
* dnaE (HUW35_12805): DNA polymerase III subunit alpha [K02337; EC 2.7.7.7]
* dnaN (HUW35_06500): DNA polymerase III subunit beta [K02338; EC 2.7.7.7]
* HUW35_00660: DNA polymerase III subunit delta [K02340; EC 2.7.7.7]
* dnaQ (HUW35_14135): DNA polymerase III subunit epsilon [K02342; EC 2.7.7.7]
* ssb (HUW35_02640): single-strand DNA-binding protein [K03111]
* mutS (HUW35_13515): DNA mismatch repair protein MutS [K03555]
* mutL (HUW35_05360): DNA mismatch repair protein MutL [K03572]
* xseB (HUW35_09705): exodeoxyribonuclease VII small subunit [K03602; EC 3.1.11.6]
* uvrD (HUW35_06770): DNA helicase II [K03657; EC 5.6.2.4]
* HUW35_14180: ATP-dependent helicase [K03657; EC 5.6.2.4]
* recJ (HUW35_18035): single-stranded-DNA-specific exonuclease [K07462; EC 3.1.-.-]
